Amino sugar and nucleotide sugar metabolism in Isoalcanivorax pacificus W11-5
Subsystem of KBase model GCF_000299335.2, a genome-scale metabolic model of Isoalcanivorax pacificus W11-5. It holds 8 reactions and 10 genes.
The model file names no subsystems; reactions are grouped by the subsystem or pathway that their identifiers have in BiGG, VMH, KEGG or MetaCyc, so a group may be only a fragment of its pathway.

reaction | equation | compartment | EC | gene rule | PMID
rxn02285_c0: UDP-N-acetylmuramate:NADP+ oxidoreductase | NADP + UDP-MurNAc <-> NADPH + H+ + UDP-N-acetylglucosamine enolpyruvate | cytosol | 1.1.1.158, 1.3.1.98 | S7S_RS10030 | -
rxn00461_c0: Phosphoenolpyruvate:UDP-N-acetyl-D-glucosamine 1-carboxyvinyl-transferase | UDP-N-acetylglucosamine + Phosphoenolpyruvate <-> Phosphate + UDP-N-acetylglucosamine enolpyruvate | cytosol | 2.5.1.7 | S7S_RS04610 | -
rxn03638_c0: Acetyl-CoA:D-glucosamine-1-phosphate N-acetyltransferase | Acetyl-CoA + D-Glucosamine1-phosphate -> CoA + H+ + N-Acetyl-D-glucosamine1-phosphate | cytosol | 2.3.1.157 | S7S_RS18305 | -
rxn00293_c0: UTP:N-acetyl-alpha-D-glucosamine-1-phosphate uridylyltransferase | UTP + N-Acetyl-D-glucosamine1-phosphate <-> PPi + UDP-N-acetylglucosamine | cytosol | 2.7.7.23 | S7S_RS18305 | -
rxn00292_c0: UDP-N-acetyl-D-glucosamine 2-epimerase | H2O + UDP-N-acetylglucosamine -> UDP + N-Acetyl-D-mannosamine | cytosol | 3.2.1.183, 5.1.3.14 | S7S_RS10655 and S7S_RS10615 | -
rxn00295_c0: UDP-N-acetyl-D-glucosamine 4-epimerase | UDP-N-acetylglucosamine <-> UDP-N-acetyl-D-galactosamine | cytosol | 5.1.3.2, 5.1.3.7 | S7S_RS05155 and S7S_RS17355 and S7S_RS16250 | -
rxn00297_c0: UDP-N-acetyl-D-glucosamine 2-epimerase | UDP-N-acetylglucosamine <-> UDP-N-acetyl-D-mannosamine | cytosol | 5.1.3.14 | S7S_RS10655 and S7S_RS10615 | -
rxn01485_c0: D-Glucosamine 1-phosphate 1,6-phosphomutase | D-Glucosamine1-phosphate <-> D-Glucosamine phosphate | cytosol | 5.4.2.10 | S7S_RS03840 and S7S_RS16605 | -